Bacteroides_carvme_arul (Aruldoss-Immanuel/Community_model): Lipid Metabolism
Organism: an organism or community that the file does not name
9 reactions and 6 genes.
The model file names no subsystems; reactions are grouped by the subsystem or pathway that their identifiers have in BiGG, VMH, KEGG or MetaCyc, so a group may be only a fragment of its pathway.

1. BKDA2
   3-Methyl-2-oxobutanoate + Lipoamide => S-(2-Methylpropanoyl)-dihydrolipoamide + CO2  (cytosol)

2. 2-methylpropanoyl-CoA enzyme N6-dihydrolipoyllysine (AT_MBD2)
   Dihydrolipoamide + Isobutyryl-CoA <=> S-(2-Methylpropanoyl)-dihydrolipoamide + CoA + H+  (cytosol)
   Genes: QMW87368_1

3. S-2-methylbutanoyl-CoA enzyme N6-dihydrolipoyllysine (BKDC1)
   S-(2-Methylbutanoyl)-dihydrolipoamide + CoA <=> 2-Methylbutanoyl-CoA + Dihydrolipoamide  (cytosol)
   Genes: QMW87368_1

4. Glycerate kinase (GLYCK_1)
   ATP + (R)-Glycerate => 3-Phospho-D-glycerate + ADP + H+  (cytosol)
   Genes: QMW88427_1

5. Glycerophosphodiester phosphodiesterase (Glycerophosphocholine) (GPDDA1_1)
   Sn-Glycero-3-phosphocholine + H2O => Choline + Glycerol 3-phosphate + H+  (extracellular space)
   Genes: QMW87259_1 or QMW89258_1 or QMW89298_1

6. Glycerophosphodiester phosphodiesterase (Glycerophosphoethanolamine) (GPDDA2_1)
   Glycerophosphoglycerol + H2O => Glycerol 3-phosphate + Glycerol + H+  (extracellular space)
   Genes: QMW87259_1 or QMW89258_1 or QMW89298_1

7. Glycerophosphodiester phosphodiesterase (Glycerophosphoserine) (GPDDA3_1)
   Glycerophosphoserine + H2O => Glycerol 3-phosphate + H+ + L-Serine  (extracellular space)
   Genes: QMW87259_1 or QMW89258_1 or QMW89298_1

8. Glycerophosphodiester phosphodiesterase (Glycerophosphoglycerol) (GPDDA4_1)
   Glycerophosphoglycerol [extracellular space] + H2O [cytosol] => Glycerol 3-phosphate [cytosol] + Glycerol [cytosol] + H+ [cytosol]
   Genes: QMW87259_1 or QMW89258_1 or QMW89298_1

9. NAD diphosphatase, peroxisomal (NADDPp_1)
   H2O + NAD+ <=> AMP + NMN + 2 H+  (cytosol)
   Genes: QMW87918_1

Genes: QMW87368_1, QMW88427_1, QMW87259_1, QMW89258_1, QMW89298_1, QMW87918_1